Pyruvate metabolism in Firmicutes bacterium UBA1702 (metagenomic species pangenome msp_1415)
Subsystem of Gut microbiome atlas model msp_1415, a genome-scale metabolic model of Firmicutes bacterium UBA1702 (metagenomic species pangenome msp_1415). It holds 5 reactions.
The model file names no subsystems; reactions are grouped by the subsystem or pathway that their identifiers have in BiGG, VMH, KEGG or MetaCyc, so a group may be only a fragment of its pathway.

reaction | equation | compartment | EC | gene rule | PMID
rxn00151: ATP:pyruvate,orthophosphate phosphotransferase | PPi + AMP + Phosphoenolpyruvate → ATP + Phosphate + Pyruvate + H+ | cytosol | 2.7.9.1 | - | -
rxn00157: Acetyl-CoA:formate C-acetyltransferase | CoA + Pyruvate → Acetyl-CoA + Formate | cytosol | 2.3.1.54 | - | -
rxn00677: Acetyl-CoA:propanoate CoA-transferase | Acetyl-CoA + Propionate ⇌ Acetate + Propionyl-CoA | cytosol | 2.8.3.1 | - | -
rxn01274: S-(2-Hydroxyacyl)glutathione hydrolase | H2O + (R)-S-Lactoylglutathione → GSH + H+ + D-Lactate | cytosol | 3.1.2.6 | - | -
rxn01667: NTP:pyruvate O2-phosphotransferase | Phosphoenolpyruvate + NDP → Pyruvate + NTP | cytosol | 2.7.1.40 | - | -